menaquinol-8 biosynthesis in an organism or community that the file does not name
Subsystem of GCA_013009555.1 (dienerlab/2026_strain_course), a genome-scale metabolic model of an organism or community that the file does not name. It holds 3 reactions and 1 gene.

reaction | equation | compartment | EC | gene rule | PMID
rxn04674 | S-Adenosyl-L-methionine + Demethylphylloquinone => H+ + S-Adenosyl-homocysteine + Vitamin K1 | cytosol | 2.1.1.163 | CP046176_1_1324 | -
S-adenosylmethione:2-demthylmenaquinole methyltransferase (menaquinone 8) | S-Adenosyl-L-methionine + 2-Demethylmenaquinol 8 => H+ + S-Adenosyl-homocysteine + Menaquinol 8 | cytosol | 2.1.1.163 | CP046176_1_1324 | -
RXN-9220 | S-Adenosyl-L-methionine + 2-[(2E,6E,10E,14E,18E)-3,7,11,15,19,23-hexamethyltetracosa-2,6,10,14,18,22-hexaen-1-yl]naphthalene-1,4-diol => H+ + S-Adenosyl-homocysteine + Menaquinol6 | cytosol | 2.1.1.163 | CP046176_1_1324 | -